Streptomycin biosynthesis in an organism or community that the file does not name
Subsystem of M_xanthus_V5_efflux_P_E_coli_1-3 (BondonMickael/M_xanthus-E_coli-Predation), a genome-scale metabolic model of an organism or community that the file does not name. It holds 7 reactions and 8 genes.
The model file names no subsystems; reactions are grouped by the subsystem or pathway that their identifiers have in BiGG, VMH, KEGG or MetaCyc, so a group may be only a fragment of its pathway.

1. dTTP:alpha-D-glucose-1-phosphate thymidylyltransferase, EC 2.7.7.24
   TTP + Glucose-1-phosphate ⇌ dTDPglucose + PPi  (cytosol)
   Genes: MXAN_4611

2. dTDPglucose 4,6-hydro-lyase, EC 4.2.1.46
   dTDPglucose → dTDP-4-oxo-6-deoxy-D-glucose + H2O  (cytosol)
   Genes: MXAN_4613

3. dTDP-4-dehydro-6-deoxy-D-glucose 3,5-epimerase, EC 5.1.3.13
   dTDP-4-oxo-6-deoxy-D-glucose ⇌ dTDP-4-oxo-L-rhamnose  (cytosol)
   Genes: MXAN_4610

4. dTDP-6-deoxy-L-mannose:NADP+ 4-oxidoreductase, EC 1.1.1.133
   dTDP-rhamnose + NADP ⇌ dTDP-4-oxo-L-rhamnose + H+ + NADPH  (cytosol)
   Genes: MXAN_4612

5. ATP:D-glucose 6-phosphotransferase, EC 2.7.1.2, 2.7.1.1
   ATP + D-Glucose → ADP + D-glucose-6-phosphate + H+  (cytosol)
   Genes: MXAN_6497 and MXAN_1039

6. 1D-myo-inositol-3-phosphate lyase (isomerizing), EC 5.5.1.4
   D-glucose-6-phosphate ⇌ Inositol 3-phosphate  (cytosol)
   Genes: MXAN_0452

7. 1D-myo-Inositol 3-phosphate phosphohydrolase [c], EC 3.1.3.25
   H2O + Inositol 3-phosphate → L-Inositol + Phosphate  (cytosol)
   Genes: MXAN_1914

Genes: MXAN_4610, MXAN_4613, MXAN_4611, MXAN_1914, MXAN_0452, MXAN_6497, MXAN_1039, MXAN_4612